# D-Amino acid metabolism - Rhizobium sp. SRDI969
KEGG pathway rhis00470
Organism: Rhizobium sp. SRDI969 (Prokaryotes > Bacteria > Alphaproteobacteria > Rhizobium)
Genes are placed on KEGG's reference pathway by orthology. The organism may not use every step.
Only part of this genome's gene assignments is listed here.
Class: Metabolism > Metabolism of other amino acids

[Reactions]
- D-Ornithine <=> 5-Amino-2-oxopentanoic acid. D-Ornithine + 2-Oxo acid <=> 5-Amino-2-oxopentanoic acid + D-Amino acid (R02459, EC 2.6.1.21). Catalysed by D-alanine transaminase: N2A41_09335.
- D-Arginine <=> 5-Guanidino-2-oxopentanoate. D-Arginine + 2-Oxo acid <=> 5-Guanidino-2-oxopentanoate + D-Amino acid (R02924, EC 2.6.1.21). Catalysed by D-alanine transaminase: N2A41_09335.
- L-Alanine <=> D-Alanine (R00401, EC 5.1.1.1). Catalysed by alanine racemase: alr (N2A41_06550), alr (N2A41_24670).
- D-Alanine <=> Pyruvate. D-Alanine + 2-Oxoglutarate <=> Pyruvate + D-Glutamate (R01148, EC 2.6.1.21). Catalysed by D-alanine transaminase: N2A41_09335.
- D-Alanine <=> Pyruvate. D-Amino acid + Pyruvate <=> 2-Oxo acid + D-Alanine (R01344, EC 2.6.1.21). Catalysed by D-alanine transaminase: N2A41_09335.
- D-Glutamine => D-Glutamate. D-Glutamine + H2O <=> D-Glutamate + Ammonia (R01579, EC 3.5.1.2). Catalysed by phosphoribosylformylglycinamidine synthase subunit PurQ / glutaminase: purQ (N2A41_10955).
- D-Glutamate => UDP-N-acetylmuramoyl-L-alanyl-D-glutamate. ATP + UDP-N-acetylmuramoyl-L-alanine + D-Glutamate <=> ADP + Orthophosphate + UDP-N-acetylmuramoyl-L-alanyl-D-glutamate (R02783, EC 6.3.2.9). Catalysed by UDP-N-acetylmuramoylalanine--D-glutamate ligase: murD (N2A41_14245).
- L-Glutamate <=> D-Glutamate (R00260, EC 5.1.1.3). Catalysed by glutamate racemase: murI (N2A41_11050).
- D-Phenylalanine <=> Phenylpyruvate. D-Phenylalanine + 2-Oxoglutarate <=> Phenylpyruvate + D-Glutamate (R01582, EC 2.6.1.21). Catalysed by D-alanine transaminase: N2A41_09335.
- LL-2,6-Diaminoheptanedioate <=> meso-2,6-Diaminoheptanedioate (R02735, EC 5.1.1.7). Catalysed by diaminopimelate epimerase: dapF (N2A41_21300).
- D-Lysine => 6-Amino-2-oxohexanoate. D-Lysine + 2-Oxo acid <=> 6-Amino-2-oxohexanoate + D-Amino acid (R02851, EC 2.6.1.21). Catalysed by D-alanine transaminase: N2A41_09335.
